Pyruvate metabolism in Helicobacter bilis ATCC 43879
Subsystem of AGORA 1.03 Helicobacter bilis ATCC 43879, a genome-scale metabolic model of Helicobacter bilis ATCC 43879. It holds 4 reactions and 9 genes.

reaction | equation | compartment | EC | gene rule | PMID
ACCOACL: Acetyl-CoA:carbon-dioxide ligase (ADP-forming) | Acetyl-CoA + Carboxybiotin-carboxyl-carrier protein => Holocarboxylase (biotin covalent bound to Lys residue of apoC) + Malonyl-CoA | cytosol | - | 613026.4.peg.586 and 613026.4.peg.933 | -
ALCD19: alcohol dehydrogenase (glycerol) | D-Glyceraldehyde + H+ + NADH <=> Glycerol + NAD+ | cytosol | 1.1.1.21, 1.1.1.72 | 613026.4.peg.1304 or 613026.4.peg.55 | -
POR4: Pyruvate-flavodoxin oxidoreductase (EC 1.2.7.-) | Acetyl-CoA + CO2 + Reduced ferredoxin <=> CoA + Oxidized ferredoxin + H+ + pyruvate | cytosol | - | 613026.4.peg.1382 and 613026.4.peg.1383 and 613026.4.peg.1384 and 613026.4.peg.1385 | -
PPCr: phosphoenolpyruvate carboxylase, reversible | H+ + Oxaloacetate + phosphate <=> CO2 + H2O + Phosphoenolpyruvate | cytosol | - | 613026.4.peg.1036 | -